# Vancomycin resistance - Capnocytophaga sp. oral taxon 323
KEGG pathway col01502
Organism: Capnocytophaga sp. oral taxon 323 (Prokaryotes > Bacteria > Bacteroidota > Capnocytophaga)
Genes are placed on KEGG's reference pathway by orthology. The organism may not use every step.
Class: Human Diseases > Drug resistance: antimicrobial

[Genes]
AM608_03195: peptidase M15 [K08641; EC 3.4.13.22]
AM608_10480: D-alanine--D-alanine ligase [K01921; EC 6.3.2.4]
AM608_03650: alanine racemase [K01775; EC 5.1.1.1]
AM608_07085: UDP-N-acetylmuramoyl-tripeptide--D-alanyl-D-alanine ligase [K01929; EC 6.3.2.10]
AM608_04020: phospho-N-acetylmuramoyl-pentapeptide-transferase [K01000; EC 2.7.8.13]
AM608_03010: UDP-diphospho-muramoylpentapeptide beta-N-acetylglucosaminyltransferase [K02563; EC 2.4.1.227]
